A KEGG organism pathway
Organism: Streptococcus pyogenes HSC5 (serotype M14) (Prokaryotes > Bacteria > Bacilli > Streptococcus)
Derived from the reference map by orthology, which does not show that the pathway is active here.
Only part of this genome's gene assignments is listed here.

## Reactions
  Quinolinate => Nicotinate D-ribonucleotide. Nicotinate D-ribonucleotide + Diphosphate + CO2 <=> Quinolinate + 5-Phospho-alpha-D-ribose 1-diphosphate (R03348, EC 2.4.2.19). Catalysed by nicotinate-nucleotide pyrophosphorylase (carboxylating): L897_05425.
  Nicotinate D-ribonucleotide <=> Deamino-NAD+. ATP + Nicotinate D-ribonucleotide <=> Diphosphate + Deamino-NAD+ (R03005, EC 2.7.7.18). Catalysed by nicotinate-nucleotide adenylyltransferase: nadD (L897_01475).
  Succinate semialdehyde => Succinate. Succinate semialdehyde + NAD+ + H2O <=> Succinate + NADH + H+ (R00713, EC 1.2.1.16). Catalysed by succinate-semialdehyde dehydrogenase / glutarate-semialdehyde dehydrogenase: L897_04070.
  Succinate semialdehyde => Succinate. Succinate semialdehyde + NADP+ + H2O <=> Succinate + NADPH + H+ (R00714, EC 1.2.1.16, 1.2.1.79). Catalysed by succinate-semialdehyde dehydrogenase / glutarate-semialdehyde dehydrogenase: L897_04070.
  Nicotinate D-ribonucleotide => Nicotinate D-ribonucleoside. Nicotinate D-ribonucleotide + H2O <=> Nicotinate D-ribonucleoside + Orthophosphate (R03346, EC 3.1.3.5). Catalysed by 5'-nucleotidase: L897_03555.
  Nicotinate D-ribonucleoside <=> Nicotinate. Nicotinate D-ribonucleoside + Orthophosphate <=> Nicotinate + alpha-D-Ribose 1-phosphate + H+ (R02295, EC 2.4.2.1). Catalysed by purine-nucleoside phosphorylase: L897_03655; purine-nucleoside phosphorylase: L897_03660.
  NAD+ => Nicotinamide. NAD+ + H2O <=> Nicotinamide + ADP-ribose (R00102, EC 3.2.2.5). Catalysed by NAD+ glycohydrolase: L897_00945.
  Nicotinamide D-ribonucleotide <=> NAD+. ATP + Nicotinamide D-ribonucleotide <=> Diphosphate + NAD+ (R00137, EC 2.7.7.18). Catalysed by nicotinate-nucleotide adenylyltransferase: nadD.
  NAD+ => NADP+. ATP + NAD+ <=> ADP + NADP+ (R00104, EC 2.7.1.23). Catalysed by NAD+ kinase: L897_04250.
  Nicotinamide D-ribonucleotide => Nicotinamide-beta-riboside. Nicotinamide D-ribonucleotide + H2O <=> Nicotinamide-beta-riboside + Orthophosphate (R02323, EC 3.1.3.5). Catalysed by 5'-nucleotidase: L897_03555.
  Nicotinamide-beta-riboside <=> Nicotinamide. Nicotinamide-beta-riboside + Orthophosphate <=> Nicotinamide + alpha-D-Ribose 1-phosphate (R02294, EC 2.4.2.1). Catalysed by purine-nucleoside phosphorylase: L897_03655; purine-nucleoside phosphorylase: L897_03660.

The pathway described above: Nicotinate and nicotinamide metabolism - Streptococcus pyogenes HSC5 (serotype M14)
KEGG pathway spyh00760
Class: Metabolism > Metabolism of cofactors and vitamins
